GCA_000020225.1 (dienerlab/2026_strain_course): thiazole component of thiamine diphosphate biosynthesis II
Organism: an organism or community that the file does not name
4 reactions and 4 genes.

- H+ + Pyruvate + Glyceraldehyde3-phosphate -> CO2 + 1-deoxy-D-xylulose5-phosphate in the cytosol. 1-Deoxy-D-xylulose-5-phosphate pyruvate-lyase (carboxylating) (EC 2.2.1.7), encoded by CP001071_1_317. KEGG R05636; MetaNetX MNXR97831.
- 1-deoxy-D-xylulose5-phosphate + C-terminal Gly-NH-CH(2)-C(O)SH residue + Iminoglycine -> 2 H2O + (2R,5Z)-4-methyl-5-[2-(phosphonatooxy)ethylidene]-2,5-dihydro-1,3-thiazole-2-carboxylate + C-terminal Gly-Gly residue in the cytosol. thiazole synthase (EC 2.8.1.10), encoded by CP001071_1_721.
- L-Cysteine + a [ThiI sulfur-carrier protein]-L-cysteine -> L-Alanine + a ThiI persulfide in the cytosol. RXN-9787 (EC 2.8.1.7), encoded by CP001071_1_194 or CP001071_1_473.
- 2 Reducedferredoxin + a ThiI persulfide + Adenylated-ThiS-Proteins -> AMP + 2 Oxidizedferredoxin + a [ThiI sulfur-carrier protein]-L-cysteine + C-terminal Gly-NH-CH(2)-C(O)SH residue in the cytosol. RXN-9788 (EC 2.8.1.7), encoded by CP001071_1_194 or CP001071_1_473.